One subsystem of 1520820.0 (lanl/friendlyNets), a genome-scale metabolic model of Lachnospiraceae bacterium XBD2001: 5 reactions and 5 genes.
The model file names no subsystems; reactions are grouped by the subsystem or pathway that their identifiers have in BiGG, VMH, KEGG or MetaCyc, so a group may be only a fragment of its pathway.

reaction | equation | compartment | EC | gene rule | PMID
ATP:D-xylulose 5-phosphotransferase | D-Lyxulose + ATP → D-Xylulose5-phosphate + ADP + H+ | cytosol | 2.7.1.17 | SFT46151.1 or SFT59193.1 | -
L-ribulose-5-phosphate 4-epimerase | L-ribulose-5-phosphate ⇌ D-Xylulose5-phosphate | cytosol | 5.1.3.4 | SFT38768.1 | -
ATP:D-ribulose 5-phosphotransferase | D-Ribulose + ATP → D-Ribulose5-phosphate + ADP + H+ | cytosol | 2.7.1.16, 2.7.1.47 | SFT38760.1 | -
L-Arabinose aldose-ketose-isomerase | L-Arabinose ⇌ L-Ribulose | cytosol | 5.3.1.4 | SFT38749.1 | -
ATP:L-ribulose 5-phosphotransferase | ATP + L-Ribulose → ADP + H+ + L-ribulose-5-phosphate | cytosol | 2.7.1.16 | SFT38760.1 | -

Subsystem: Pentose and glucuronate interconversions